Metabolic pathways - Staphylococcus capitis subsp. capitis (part 1 of 6)
KEGG pathway scap01100
Organism: Staphylococcus capitis subsp. capitis (Prokaryotes > Bacteria > Bacilli > Staphylococcus)
Genes are placed on KEGG's reference pathway by orthology. The organism may not use every step.
Class: Pathway map

[Fatty acid biosynthesis, elongation (module M00083, complete in this genome)]
1. Acetyl-[acyl-carrier protein] + Malonyl-[acyl-carrier protein] <=> Acetoacetyl-[acp]. Acetyl-[acyl-carrier protein] + Malonyl-[acyl-carrier protein] <=> Acetoacetyl-[acp] + CO2 + Acyl-carrier protein (R04355, EC 2.3.1.179). Catalysed by 3-oxoacyl-[acyl-carrier-protein] synthase II: fabF (AYP1020_0248).
2. Acetoacetyl-[acp] <=> (3R)-3-Hydroxybutanoyl-[acyl-carrier protein]. (3R)-3-Hydroxybutanoyl-[acyl-carrier protein] + NADP+ <=> Acetoacetyl-[acp] + NADPH + H+ (R04533, EC 1.1.1.100). Catalysed by 3-oxoacyl-[acyl-carrier protein] reductase: fabG_1 (AYP1020_0540), fabG_2 (AYP1020_0589), fabG_3 (AYP1020_2307).
3. (3R)-3-Hydroxybutanoyl-[acyl-carrier protein] <=> But-2-enoyl-[acyl-carrier protein]. (3R)-3-Hydroxybutanoyl-[acyl-carrier protein] <=> But-2-enoyl-[acyl-carrier protein] + H2O (R04428, EC 4.2.1.59). Catalysed by 3-hydroxyacyl-[acyl-carrier-protein] dehydratase: fabZ (AYP1020_1285).
4. But-2-enoyl-[acyl-carrier protein] <=> Butyryl-[acp]. Butyryl-[acp] + NAD+ <=> But-2-enoyl-[acyl-carrier protein] + NADH + H+ (R04429, EC 1.3.1.9). Catalysed by enoyl-[acyl-carrier protein] reductase I: fabI (AYP1020_0269). Alternatively: Butyryl-[acp] + NADP+ <=> But-2-enoyl-[acyl-carrier protein] + NADPH + H+ (R04430, EC 1.3.1.10). Catalysed by enoyl-[acyl-carrier protein] reductase I: fabI.
5. Butyryl-[acp] + Malonyl-[acyl-carrier protein] <=> 3-Oxohexanoyl-[acp]. Butyryl-[acp] + Malonyl-[acyl-carrier protein] <=> 3-Oxohexanoyl-[acp] + CO2 + Acyl-carrier protein (R04952, EC 2.3.1.179). Catalysed by 3-oxoacyl-[acyl-carrier-protein] synthase II: fabF.
6. 3-Oxohexanoyl-[acp] <=> (3R)-3-Hydroxyhexanoyl-[acyl-carrier protein]. (3R)-3-Hydroxyhexanoyl-[acyl-carrier protein] + NADP+ <=> 3-Oxohexanoyl-[acp] + NADPH + H+ (R04953, EC 1.1.1.100). Catalysed by 3-oxoacyl-[acyl-carrier protein] reductase: fabG_1, fabG_2, fabG_3.
7. (3R)-3-Hydroxyhexanoyl-[acyl-carrier protein] <=> trans-Hex-2-enoyl-[acp]. (3R)-3-Hydroxyhexanoyl-[acyl-carrier protein] <=> trans-Hex-2-enoyl-[acp] + H2O (R04954, EC 4.2.1.59). Catalysed by 3-hydroxyacyl-[acyl-carrier-protein] dehydratase: fabZ.
8. trans-Hex-2-enoyl-[acp] <=> Hexanoyl-[acp]. Hexanoyl-[acp] + NAD+ <=> trans-Hex-2-enoyl-[acp] + NADH + H+ (R04955, EC 1.3.1.9). Catalysed by enoyl-[acyl-carrier protein] reductase I: fabI. Alternatively: Hexanoyl-[acp] + NADP+ <=> trans-Hex-2-enoyl-[acp] + NADPH + H+ (R04956, EC 1.3.1.10). Catalysed by enoyl-[acyl-carrier protein] reductase I: fabI.
9. Hexanoyl-[acp] + Malonyl-[acyl-carrier protein] <=> 3-Oxooctanoyl-[acp]. Hexanoyl-[acp] + Malonyl-[acyl-carrier protein] <=> 3-Oxooctanoyl-[acp] + CO2 + Acyl-carrier protein (R04957, EC 2.3.1.179). Catalysed by 3-oxoacyl-[acyl-carrier-protein] synthase II: fabF.
10. 3-Oxooctanoyl-[acp] <=> (3R)-3-Hydroxyoctanoyl-[acyl-carrier protein]. (3R)-3-Hydroxyoctanoyl-[acyl-carrier protein] + NADP+ <=> 3-Oxooctanoyl-[acp] + NADPH + H+ (R04536, EC 1.1.1.100). Catalysed by 3-oxoacyl-[acyl-carrier protein] reductase: fabG_1, fabG_2, fabG_3.
11. (3R)-3-Hydroxyoctanoyl-[acyl-carrier protein] <=> trans-Oct-2-enoyl-[acp]. (3R)-3-Hydroxyoctanoyl-[acyl-carrier protein] <=> trans-Oct-2-enoyl-[acp] + H2O (R04537, EC 4.2.1.59). Catalysed by 3-hydroxyacyl-[acyl-carrier-protein] dehydratase: fabZ.
12. trans-Oct-2-enoyl-[acp] <=> Octanoyl-[acp]. Octanoyl-[acp] + NAD+ <=> trans-Oct-2-enoyl-[acp] + NADH + H+ (R04958, EC 1.3.1.9). Catalysed by enoyl-[acyl-carrier protein] reductase I: fabI. Alternatively: Octanoyl-[acp] + NADP+ <=> trans-Oct-2-enoyl-[acp] + NADPH + H+ (R04959, EC 1.3.1.10). Catalysed by enoyl-[acyl-carrier protein] reductase I: fabI.
13. Octanoyl-[acp] + Malonyl-[acyl-carrier protein] <=> 3-Oxodecanoyl-[acp]. Octanoyl-[acp] + Malonyl-[acyl-carrier protein] <=> 3-Oxodecanoyl-[acp] + CO2 + Acyl-carrier protein (R04960, EC 2.3.1.179). Catalysed by 3-oxoacyl-[acyl-carrier-protein] synthase II: fabF.
14. 3-Oxodecanoyl-[acp] <=> (3R)-3-Hydroxydecanoyl-[acyl-carrier protein]. (3R)-3-Hydroxydecanoyl-[acyl-carrier protein] + NADP+ <=> 3-Oxodecanoyl-[acp] + NADPH (R04534, EC 1.1.1.100). Catalysed by 3-oxoacyl-[acyl-carrier protein] reductase: fabG_1, fabG_2, fabG_3.
15. (3R)-3-Hydroxydecanoyl-[acyl-carrier protein] <=> trans-Dec-2-enoyl-[acp]. (3R)-3-Hydroxydecanoyl-[acyl-carrier protein] <=> trans-Dec-2-enoyl-[acp] + H2O (R04535, EC 4.2.1.59). Catalysed by 3-hydroxyacyl-[acyl-carrier-protein] dehydratase: fabZ.
16. trans-Dec-2-enoyl-[acp] <=> Decanoyl-[acp]. Decanoyl-[acp] + NAD+ <=> trans-Dec-2-enoyl-[acp] + NADH + H+ (R04961, EC 1.3.1.9). Catalysed by enoyl-[acyl-carrier protein] reductase I: fabI. Alternatively: Decanoyl-[acp] + NADP+ <=> trans-Dec-2-enoyl-[acp] + NADPH + H+ (R04962, EC 1.3.1.10). Catalysed by enoyl-[acyl-carrier protein] reductase I: fabI.
17. Decanoyl-[acp] + Malonyl-[acyl-carrier protein] <=> 3-Oxododecanoyl-[acp]. Decanoyl-[acp] + Malonyl-[acyl-carrier protein] <=> 3-Oxododecanoyl-[acp] + CO2 + Acyl-carrier protein (R04963, EC 2.3.1.179). Catalysed by 3-oxoacyl-[acyl-carrier-protein] synthase II: fabF.
18. 3-Oxododecanoyl-[acp] <=> (3R)-3-Hydroxydodecanoyl-[acyl-carrier protein]. (3R)-3-Hydroxydodecanoyl-[acyl-carrier protein] + NADP+ <=> 3-Oxododecanoyl-[acp] + NADPH + H+ (R04964, EC 1.1.1.100). Catalysed by 3-oxoacyl-[acyl-carrier protein] reductase: fabG_1, fabG_2, fabG_3.
19. (3R)-3-Hydroxydodecanoyl-[acyl-carrier protein] <=> trans-Dodec-2-enoyl-[acp]. (3R)-3-Hydroxydodecanoyl-[acyl-carrier protein] <=> trans-Dodec-2-enoyl-[acp] + H2O (R04965, EC 4.2.1.59). Catalysed by 3-hydroxyacyl-[acyl-carrier-protein] dehydratase: fabZ.
20. trans-Dodec-2-enoyl-[acp] <=> Dodecanoyl-[acyl-carrier protein]. Dodecanoyl-[acyl-carrier protein] + NAD+ <=> trans-Dodec-2-enoyl-[acp] + NADH + H+ (R04724, EC 1.3.1.9). Catalysed by enoyl-[acyl-carrier protein] reductase I: fabI. Alternatively: Dodecanoyl-[acyl-carrier protein] + NADP+ <=> trans-Dodec-2-enoyl-[acp] + NADPH + H+ (R04725, EC 1.3.1.10). Catalysed by enoyl-[acyl-carrier protein] reductase I: fabI.
21. Dodecanoyl-[acyl-carrier protein] + Malonyl-[acyl-carrier protein] <=> 3-Oxotetradecanoyl-[acp]. Dodecanoyl-[acyl-carrier protein] + Malonyl-[acyl-carrier protein] <=> 3-Oxotetradecanoyl-[acp] + CO2 + Acyl-carrier protein (R04726, EC 2.3.1.179). Catalysed by 3-oxoacyl-[acyl-carrier-protein] synthase II: fabF.
22. 3-Oxotetradecanoyl-[acp] <=> (3R)-3-Hydroxytetradecanoyl-[acyl-carrier protein]. (3R)-3-Hydroxytetradecanoyl-[acyl-carrier protein] + NADP+ <=> 3-Oxotetradecanoyl-[acp] + NADPH + H+ (R04566, EC 1.1.1.100). Catalysed by 3-oxoacyl-[acyl-carrier protein] reductase: fabG_1, fabG_2, fabG_3.
23. (3R)-3-Hydroxytetradecanoyl-[acyl-carrier protein] <=> trans-Tetradec-2-enoyl-[acp]. (3R)-3-Hydroxytetradecanoyl-[acyl-carrier protein] <=> trans-Tetradec-2-enoyl-[acp] + H2O (R04568, EC 4.2.1.59). Catalysed by 3-hydroxyacyl-[acyl-carrier-protein] dehydratase: fabZ.
24. trans-Tetradec-2-enoyl-[acp] <=> Tetradecanoyl-[acp]. Tetradecanoyl-[acp] + NAD+ <=> trans-Tetradec-2-enoyl-[acp] + NADH + H+ (R04966, EC 1.3.1.9). Catalysed by enoyl-[acyl-carrier protein] reductase I: fabI. Alternatively: Tetradecanoyl-[acp] + NADP+ <=> trans-Tetradec-2-enoyl-[acp] + NADPH + H+ (R04967, EC 1.3.1.10). Catalysed by enoyl-[acyl-carrier protein] reductase I: fabI.
25. Tetradecanoyl-[acp] + Malonyl-[acyl-carrier protein] <=> 3-Oxohexadecanoyl-[acp]. Tetradecanoyl-[acp] + Malonyl-[acyl-carrier protein] <=> 3-Oxohexadecanoyl-[acp] + CO2 + Acyl-carrier protein (R04968, EC 2.3.1.179). Catalysed by 3-oxoacyl-[acyl-carrier-protein] synthase II: fabF.
26. 3-Oxohexadecanoyl-[acp] <=> (3R)-3-Hydroxypalmitoyl-[acyl-carrier protein]. (3R)-3-Hydroxypalmitoyl-[acyl-carrier protein] + NADP+ <=> 3-Oxohexadecanoyl-[acp] + NADPH + H+ (R04543, EC 1.1.1.100). Catalysed by 3-oxoacyl-[acyl-carrier protein] reductase: fabG_1, fabG_2, fabG_3.
27. (3R)-3-Hydroxypalmitoyl-[acyl-carrier protein] <=> trans-Hexadec-2-enoyl-[acp]. (3R)-3-Hydroxypalmitoyl-[acyl-carrier protein] <=> trans-Hexadec-2-enoyl-[acp] + H2O (R04544, EC 4.2.1.59). Catalysed by 3-hydroxyacyl-[acyl-carrier-protein] dehydratase: fabZ.
28. trans-Hexadec-2-enoyl-[acp] <=> Hexadecanoyl-[acp]. Hexadecanoyl-[acp] + NAD+ <=> trans-Hexadec-2-enoyl-[acp] + NADH + H+ (R04969, EC 1.3.1.9). Catalysed by enoyl-[acyl-carrier protein] reductase I: fabI. Alternatively: Hexadecanoyl-[acp] + NADP+ <=> trans-Hexadec-2-enoyl-[acp] + NADPH + H+ (R04970, EC 1.3.1.10). Catalysed by enoyl-[acyl-carrier protein] reductase I: fabI.

[Citrate cycle (TCA cycle, Krebs cycle) (module M00009, complete in this genome)]
1. Acetyl-CoA + Oxaloacetate <=> Citrate. Citrate + CoA <=> Acetyl-CoA + H2O + Oxaloacetate (R00351, EC 2.3.3.5). Catalysed by 2-methylcitrate synthase: citZ (AYP1020_0976).
2. Citrate <=> Isocitrate. Citrate <=> cis-Aconitate + H2O (R01325, EC 4.2.1.3). Catalysed by aconitate hydratase A / 2-methylisocitrate dehydratase: acnA (AYP1020_0658). Then: Isocitrate <=> cis-Aconitate + H2O (R01900, EC 4.2.1.3). Catalysed by aconitate hydratase A / 2-methylisocitrate dehydratase: acnA. Alternatively: Citrate <=> Isocitrate (R01324, EC 4.2.1.3). Catalysed by aconitate hydratase A / 2-methylisocitrate dehydratase: acnA.
3. Isocitrate <=> 2-Oxoglutarate. Isocitrate + NADP+ <=> Oxalosuccinate + NADPH + H+ (R01899, EC 1.1.1.42). Catalysed by isocitrate dehydrogenase: icd (AYP1020_0975). Then: Oxalosuccinate <=> 2-Oxoglutarate + CO2 (R00268, EC 1.1.1.42). Catalysed by isocitrate dehydrogenase: icd. Alternatively: Isocitrate + NADP+ <=> 2-Oxoglutarate + CO2 + NADPH + H+ (R00267, EC 1.1.1.42). Catalysed by isocitrate dehydrogenase: icd.
4. 2-Oxoglutarate + Enzyme N6-(lipoyl)lysine => [Dihydrolipoyllysine-residue succinyltransferase] S-succinyldihydrolipoyllysine. 2-Oxoglutarate + Thiamin diphosphate <=> 3-Carboxy-1-hydroxypropyl-ThPP + CO2 (R00621, EC 1.2.4.2). Catalysed by 2-oxoglutarate dehydrogenase E1 component: odhA (AYP1020_0724). Then: 3-Carboxy-1-hydroxypropyl-ThPP + Enzyme N6-(lipoyl)lysine <=> [Dihydrolipoyllysine-residue succinyltransferase] S-succinyldihydrolipoyllysine + Thiamin diphosphate (R03316, EC 1.2.4.2). Catalysed by 2-oxoglutarate dehydrogenase E1 component: odhA. Alternatively: 2-Oxoglutarate + Enzyme N6-(lipoyl)lysine <=> [Dihydrolipoyllysine-residue succinyltransferase] S-succinyldihydrolipoyllysine + CO2 (R01700, EC 1.2.4.2). Catalysed by 2-oxoglutarate dehydrogenase E1 component: odhA.
5. [Dihydrolipoyllysine-residue succinyltransferase] S-succinyldihydrolipoyllysine => Succinyl-CoA + Enzyme N6-(dihydrolipoyl)lysine. Succinyl-CoA + Enzyme N6-(dihydrolipoyl)lysine <=> CoA + [Dihydrolipoyllysine-residue succinyltransferase] S-succinyldihydrolipoyllysine (R02570, EC 2.3.1.61). Catalysed by 2-oxoglutarate dehydrogenase E2 component (dihydrolipoamide succinyltransferase): odhB (AYP1020_0723).
6. Enzyme N6-(dihydrolipoyl)lysine <=> Enzyme N6-(lipoyl)lysine. Enzyme N6-(dihydrolipoyl)lysine + NAD+ <=> Enzyme N6-(lipoyl)lysine + NADH + H+ (R07618, EC 1.8.1.4). Catalysed by dihydrolipoyl dehydrogenase: pdhD (AYP1020_0420), lpd3 (AYP1020_0817).
  Alternative to steps 4-5: 2-Oxoglutarate <=> Succinyl-CoA. 2 Reduced ferredoxin + Succinyl-CoA + CO2 + 2 H+ <=> 2 Oxidized ferredoxin + 2-Oxoglutarate + CoA (R01197, EC 1.2.7.11, 1.2.7.3). Catalysed by 2-oxoglutarate/2-oxoacid ferredoxin oxidoreductase subunit alpha: korA (AYP1020_0598); 2-oxoglutarate/2-oxoacid ferredoxin oxidoreductase subunit beta: korB (AYP1020_0599).
7. Succinyl-CoA <=> Succinate. ATP + Succinate + CoA <=> ADP + Orthophosphate + Succinyl-CoA (R00405, EC 6.2.1.5). Catalysed by succinyl-CoA synthetase alpha subunit: sucD (AYP1020_0557); succinyl-CoA synthetase beta subunit: sucC (AYP1020_0556).
8. Succinate <=> Fumarate. Quinone + Succinate <=> Hydroquinone + Fumarate (R02164, EC 1.3.5.1). Catalysed by succinate dehydrogenase flavoprotein subunit: frdA (AYP1020_0473); succinate dehydrogenase iron-sulfur subunit: frdB (AYP1020_0474); succinate dehydrogenase cytochrome b subunit: sdhC (AYP1020_0472).
9. Fumarate <=> (S)-Malate. (S)-Malate <=> Fumarate + H2O (R01082, EC 4.2.1.2). Catalysed by fumarate hydratase, class II: fumC (AYP1020_1097).
10. (S)-Malate <=> Oxaloacetate. (S)-Malate + NAD+ <=> Oxaloacetate + NADH + H+ (R00342, EC 1.1.1.37). Catalysed by malate dehydrogenase: mdh (AYP1020_0057). Alternatively: (S)-Malate + Quinone <=> Oxaloacetate + Hydroquinone (R00361, EC 1.1.5.4). Catalysed by malate dehydrogenase (quinone): mqo1 (AYP1020_1547), mqo2_1 (AYP1020_1782), mqo2_2 (AYP1020_1922).

[Tetrahydrofolate biosynthesis, GTP => THF (module M00126, complete in this genome)]
1. GTP <=> Formamidopyrimidine nucleoside triphosphate. GTP + H2O <=> Formamidopyrimidine nucleoside triphosphate (R00428, EC 3.5.4.16). Catalysed by GTP cyclohydrolase IB: folE2 (AYP1020_2315).
2. Formamidopyrimidine nucleoside triphosphate <=> 2,5-Diaminopyrimidine nucleoside triphosphate. Formamidopyrimidine nucleoside triphosphate + H2O <=> 2,5-Diaminopyrimidine nucleoside triphosphate + Formate (R05046, EC 3.5.4.16). Catalysed by GTP cyclohydrolase IB: folE2.
3. 2,5-Diaminopyrimidine nucleoside triphosphate <=> 2,5-Diamino-6-(5'-triphosphoryl-3',4'-trihydroxy-2'-oxopentyl)-amino-4-oxopyrimidine (R05048, EC 3.5.4.16). Catalysed by GTP cyclohydrolase IB: folE2.
4. 2,5-Diamino-6-(5'-triphosphoryl-3',4'-trihydroxy-2'-oxopentyl)-amino-4-oxopyrimidine <=> 7,8-Dihydroneopterin 3'-triphosphate. 7,8-Dihydroneopterin 3'-triphosphate + H2O <=> 2,5-Diamino-6-(5'-triphosphoryl-3',4'-trihydroxy-2'-oxopentyl)-amino-4-oxopyrimidine (R04639, EC 3.5.4.16). Catalysed by GTP cyclohydrolase IB: folE2.
5. 7,8-Dihydroneopterin 3'-triphosphate <=> Dihydroneopterin phosphate. Reaction R04638. No gene is listed for this step.
6. Dihydroneopterin phosphate <=> 7,8-Dihydroneopterin. Reaction R04621. No gene is listed for this step.
  Alternative to steps 5-6: 7,8-Dihydroneopterin 3'-triphosphate <=> 7,8-Dihydroneopterin. 7,8-Dihydroneopterin 3'-triphosphate + 3 H2O <=> 7,8-Dihydroneopterin + 3 Orthophosphate (R04620, EC 3.1.3.1). Catalysed by alkaline phosphatase: phoA (AYP1020_1820).
7. 7,8-Dihydroneopterin <=> 6-(Hydroxymethyl)-7,8-dihydropterin. 7,8-Dihydroneopterin <=> Glycolaldehyde + 6-(Hydroxymethyl)-7,8-dihydropterin (R03504, EC 4.1.2.25). Catalysed by 7,8-dihydroneopterin aldolase/epimerase/oxygenase: folB (AYP1020_2247).
8. 6-(Hydroxymethyl)-7,8-dihydropterin <=> 6-Hydroxymethyl-7,8-dihydropterin diphosphate. ATP + 6-(Hydroxymethyl)-7,8-dihydropterin <=> AMP + 6-Hydroxymethyl-7,8-dihydropterin diphosphate (R03503, EC 2.7.6.3). Catalysed by 2-amino-4-hydroxy-6-hydroxymethyldihydropteridine diphosphokinase: folK (AYP1020_2248).
9. From the product of step 7: 6-(Hydroxymethyl)-7,8-dihydropterin <=> Dihydropteroate. 6-(Hydroxymethyl)-7,8-dihydropterin + 4-Aminobenzoate <=> Dihydropteroate + H2O (R03066, EC 2.5.1.15). Catalysed by dihydropteroate synthase: folP (AYP1020_2246).
10. From the product of step 8: 6-Hydroxymethyl-7,8-dihydropterin diphosphate <=> Dihydropteroate. 6-Hydroxymethyl-7,8-dihydropterin diphosphate + 4-Aminobenzoate <=> Diphosphate + Dihydropteroate (R03067, EC 2.5.1.15). Catalysed by dihydropteroate synthase: folP.
11. Dihydropteroate <=> Dihydrofolate. ATP + Dihydropteroate + L-Glutamate <=> ADP + Orthophosphate + Dihydrofolate (R02237, EC 6.3.2.12, 6.3.2.17). Catalysed by dihydrofolate synthase / folylpolyglutamate synthase: fgs (AYP1020_0946).
12. Dihydrofolate <=> Tetrahydrofolate. Tetrahydrofolate + NAD+ <=> Dihydrofolate + NADH + H+ (R00936, EC 1.5.1.3). Catalysed by dihydrofolate reductase: folA (AYP1020_0743). Alternatively: Tetrahydrofolate + NADP+ <=> Dihydrofolate + NADPH + H+ (R00939, EC 1.5.1.3). Catalysed by dihydrofolate reductase: folA.

[Pentose phosphate pathway (Pentose phosphate cycle) (module M00004, complete in this genome)]
1. beta-D-Glucose 6-phosphate <=> D-Glucono-1,5-lactone 6-phosphate. beta-D-Glucose 6-phosphate + NADP+ <=> D-Glucono-1,5-lactone 6-phosphate + NADPH + H+ (R02736, EC 1.1.1.363, 1.1.1.49). Catalysed by glucose-6-phosphate 1-dehydrogenase: zwf (AYP1020_0807). Alternatively: beta-D-Glucose 6-phosphate + NAD+ <=> D-Glucono-1,5-lactone 6-phosphate + NADH + H+ (R10907, EC 1.1.1.363). Catalysed by glucose-6-phosphate 1-dehydrogenase: zwf.
2. D-Glucono-1,5-lactone 6-phosphate <=> 6-Phospho-D-gluconate. D-Glucono-1,5-lactone 6-phosphate + H2O <=> 6-Phospho-D-gluconate (R02035, EC 3.1.1.31). Catalysed by 6-phosphogluconolactonase: pgl (AYP1020_1197).
3. 6-Phospho-D-gluconate <=> D-Ribulose 5-phosphate. 6-Phospho-D-gluconate + NADP+ <=> D-Ribulose 5-phosphate + CO2 + NADPH + H+ (R01528, EC 1.1.1.44). Catalysed by 6-phosphogluconate dehydrogenase: gnd (AYP1020_0810). Alternatively: 6-Phospho-D-gluconate + NAD+ <=> D-Ribulose 5-phosphate + CO2 + NADH + H+ (R10221, EC 1.1.1.343). Catalysed by 6-phosphogluconate dehydrogenase: gnd.
4. D-Ribulose 5-phosphate <=> D-Xylulose 5-phosphate (R01529, EC 5.1.3.1). Catalysed by ribulose-phosphate 3-epimerase: rpe (AYP1020_0529).
5. From the product of step 3: D-Ribulose 5-phosphate <=> D-Ribose 5-phosphate. D-Ribose 5-phosphate <=> D-Ribulose 5-phosphate (R01056, EC 5.3.1.6). Catalysed by ribose 5-phosphate isomerase A: rpiA (AYP1020_1516).
6. D-Ribose 5-phosphate + D-Xylulose 5-phosphate <=> Sedoheptulose 7-phosphate + D-Glyceraldehyde 3-phosphate. Sedoheptulose 7-phosphate + D-Glyceraldehyde 3-phosphate <=> D-Ribose 5-phosphate + D-Xylulose 5-phosphate (R01641, EC 2.2.1.1). Catalysed by transketolase: tkt (AYP1020_0650).
7. Sedoheptulose 7-phosphate + D-Glyceraldehyde 3-phosphate <=> D-Erythrose 4-phosphate + D-Fructose 6-phosphate (R08575, EC 2.2.1.2). Catalysed by transaldolase: tal (AYP1020_1056).
8. D-Erythrose 4-phosphate + D-Xylulose 5-phosphate <=> D-Fructose 6-phosphate + D-Glyceraldehyde 3-phosphate. D-Fructose 6-phosphate + D-Glyceraldehyde 3-phosphate <=> D-Erythrose 4-phosphate + D-Xylulose 5-phosphate (R01067, EC 2.2.1.1). Catalysed by transketolase: tkt.
9. D-Fructose 6-phosphate <=> alpha-D-Glucose 6-phosphate. alpha-D-Glucose 6-phosphate <=> D-Fructose 6-phosphate (R13199, EC 5.3.1.9). Catalysed by glucose-6-phosphate isomerase: pgi (AYP1020_0232).
10. alpha-D-Glucose 6-phosphate <=> beta-D-Glucose 6-phosphate (R02739, EC 5.3.1.9). Catalysed by glucose-6-phosphate isomerase: pgi.

[Valine/isoleucine biosynthesis, pyruvate => valine / 2-oxobutanoate => isoleucine (module M00019, complete in this genome)]
1. Pyruvate <=> (S)-2-Acetolactate. (S)-2-Acetolactate + CO2 <=> 2 Pyruvate (R00226, EC 2.2.1.6). Catalysed by acetolactate synthase I/II/III large subunit: ilvB (AYP1020_1242), alsS (AYP1020_1768); acetolactate synthase I/III small subunit: AYP1020_1243.
2. (S)-2-Acetolactate <=> 3-Hydroxy-3-methyl-2-oxobutanoic acid (R05071, EC 1.1.1.86). Catalysed by ketol-acid reductoisomerase: ilvC (AYP1020_1244).
3. 3-Hydroxy-3-methyl-2-oxobutanoic acid => (R)-2,3-Dihydroxy-3-methylbutanoate. (R)-2,3-Dihydroxy-3-methylbutanoate + NADP+ <=> 3-Hydroxy-3-methyl-2-oxobutanoic acid + NADPH + H+ (R04440, EC 1.1.1.86). Catalysed by ketol-acid reductoisomerase: ilvC.
  Alternative to steps 2-3: (S)-2-Acetolactate => (R)-2,3-Dihydroxy-3-methylbutanoate. (R)-2,3-Dihydroxy-3-methylbutanoate + NADP+ <=> (S)-2-Acetolactate + NADPH + H+ (R04439, EC 1.1.1.86). Catalysed by ketol-acid reductoisomerase: ilvC.
4. (R)-2,3-Dihydroxy-3-methylbutanoate <=> 3-Methyl-2-oxobutanoic acid. (R)-2,3-Dihydroxy-3-methylbutanoate <=> 3-Methyl-2-oxobutanoic acid + H2O (R04441, EC 4.2.1.9). Catalysed by dihydroxy-acid dehydratase: ilvD (AYP1020_1241).
5. 3-Methyl-2-oxobutanoic acid <=> L-Valine. L-Valine + 2-Oxoglutarate <=> 3-Methyl-2-oxobutanoic acid + L-Glutamate (R01214, EC 2.6.1.42). Catalysed by branched-chain amino acid aminotransferase: ilvE (AYP1020_2305).
6. New starting compound: 2-Oxobutanoate <=> (S)-2-Aceto-2-hydroxybutanoate. Pyruvate + 2-Oxobutanoate <=> (S)-2-Aceto-2-hydroxybutanoate + CO2 (R08648, EC 2.2.1.6). Catalysed by acetolactate synthase I/II/III large subunit: ilvB, alsS; acetolactate synthase I/III small subunit: AYP1020_1243.
7. (S)-2-Aceto-2-hydroxybutanoate <=> (R)-3-Hydroxy-3-methyl-2-oxopentanoate (R05069, EC 1.1.1.86). Catalysed by ketol-acid reductoisomerase: ilvC.
8. (R)-3-Hydroxy-3-methyl-2-oxopentanoate => (R)-2,3-Dihydroxy-3-methylpentanoate. (R)-2,3-Dihydroxy-3-methylpentanoate + NADP+ <=> (R)-3-Hydroxy-3-methyl-2-oxopentanoate + NADPH + H+ (R05068, EC 1.1.1.86). Catalysed by ketol-acid reductoisomerase: ilvC.
9. (R)-2,3-Dihydroxy-3-methylpentanoate <=> (S)-3-Methyl-2-oxopentanoic acid. (R)-2,3-Dihydroxy-3-methylpentanoate <=> (S)-3-Methyl-2-oxopentanoic acid + H2O (R05070, EC 4.2.1.9). Catalysed by dihydroxy-acid dehydratase: ilvD.
10. (S)-3-Methyl-2-oxopentanoic acid <=> L-Isoleucine. L-Isoleucine + 2-Oxoglutarate <=> (S)-3-Methyl-2-oxopentanoic acid + L-Glutamate (R02199, EC 2.6.1.42). Catalysed by branched-chain amino acid aminotransferase: ilvE.

[De novo purine biosynthesis, PRPP + glutamine => IMP (module M00048, complete in this genome)]
1. 5-Phospho-alpha-D-ribose 1-diphosphate + L-Glutamine <=> 5-Phosphoribosylamine. 5-Phosphoribosylamine + Diphosphate + L-Glutamate <=> L-Glutamine + 5-Phospho-alpha-D-ribose 1-diphosphate + H2O (R01072, EC 2.4.2.14). Catalysed by amidophosphoribosyltransferase: purF (AYP1020_0394).
2. 5-Phosphoribosylamine <=> 5'-Phosphoribosylglycinamide. ATP + 5-Phosphoribosylamine + Glycine <=> ADP + Orthophosphate + 5'-Phosphoribosylglycinamide (R04144, EC 6.3.4.13). Catalysed by phosphoribosylamine---glycine ligase: purD (AYP1020_0398).
3. 5'-Phosphoribosylglycinamide <=> 5'-Phosphoribosyl-N-formylglycinamide. 10-Formyltetrahydrofolate + 5'-Phosphoribosylglycinamide <=> Tetrahydrofolate + 5'-Phosphoribosyl-N-formylglycinamide (R04325, EC 2.1.2.2). Catalysed by phosphoribosylglycinamide formyltransferase 1: purN (AYP1020_0396).
4. 5'-Phosphoribosyl-N-formylglycinamide <=> 2-(Formamido)-N1-(5'-phosphoribosyl)acetamidine. ATP + 5'-Phosphoribosyl-N-formylglycinamide + L-Glutamine + H2O <=> ADP + Orthophosphate + 2-(Formamido)-N1-(5'-phosphoribosyl)acetamidine + L-Glutamate (R04463, EC 6.3.5.3). Catalysed by phosphoribosylformylglycinamidine synthase subunit PurS: AYP1020_0391; phosphoribosylformylglycinamidine synthase subunit PurQ / glutaminase: purQ (AYP1020_0392); phosphoribosylformylglycinamidine synthase subunit PurL: purL (AYP1020_0393).
5. 2-(Formamido)-N1-(5'-phosphoribosyl)acetamidine <=> Aminoimidazole ribotide. ATP + 2-(Formamido)-N1-(5'-phosphoribosyl)acetamidine <=> ADP + Orthophosphate + Aminoimidazole ribotide (R04208, EC 6.3.3.1). Catalysed by phosphoribosylformylglycinamidine cyclo-ligase: purM (AYP1020_0395).
6. Aminoimidazole ribotide <=> 5-Carboxyamino-1-(5-phospho-D-ribosyl)imidazole. ATP + Aminoimidazole ribotide + HCO3- <=> ADP + Orthophosphate + 5-Carboxyamino-1-(5-phospho-D-ribosyl)imidazole (R07404, EC 6.3.4.18). Catalysed by 5-(carboxyamino)imidazole ribonucleotide synthase: purK (AYP1020_0389).
7. 5-Carboxyamino-1-(5-phospho-D-ribosyl)imidazole <=> 1-(5-Phospho-D-ribosyl)-5-amino-4-imidazolecarboxylate (R07405, EC 5.4.99.18). Catalysed by 5-(carboxyamino)imidazole ribonucleotide mutase: purE (AYP1020_0388).
8. 1-(5-Phospho-D-ribosyl)-5-amino-4-imidazolecarboxylate <=> 1-(5'-Phosphoribosyl)-5-amino-4-(N-succinocarboxamide)-imidazole. ATP + 1-(5-Phospho-D-ribosyl)-5-amino-4-imidazolecarboxylate + L-Aspartate <=> ADP + Orthophosphate + 1-(5'-Phosphoribosyl)-5-amino-4-(N-succinocarboxamide)-imidazole (R04591, EC 6.3.2.6). Catalysed by phosphoribosylaminoimidazole-succinocarboxamide synthase: purC (AYP1020_0390).
9. 1-(5'-Phosphoribosyl)-5-amino-4-(N-succinocarboxamide)-imidazole <=> 1-(5'-Phosphoribosyl)-5-amino-4-imidazolecarboxamide. 1-(5'-Phosphoribosyl)-5-amino-4-(N-succinocarboxamide)-imidazole <=> Fumarate + 1-(5'-Phosphoribosyl)-5-amino-4-imidazolecarboxamide (R04559, EC 4.3.2.2). Catalysed by adenylosuccinate lyase: purB (AYP1020_1186).
10. 1-(5'-Phosphoribosyl)-5-amino-4-imidazolecarboxamide <=> 1-(5'-Phosphoribosyl)-5-formamido-4-imidazolecarboxamide. 10-Formyltetrahydrofolate + 1-(5'-Phosphoribosyl)-5-amino-4-imidazolecarboxamide <=> Tetrahydrofolate + 1-(5'-Phosphoribosyl)-5-formamido-4-imidazolecarboxamide (R04560, EC 2.1.2.3). Catalysed by phosphoribosylaminoimidazolecarboxamide formyltransferase / IMP cyclohydrolase: purH (AYP1020_0397).
11. 1-(5'-Phosphoribosyl)-5-formamido-4-imidazolecarboxamide <=> IMP. IMP + H2O <=> 1-(5'-Phosphoribosyl)-5-formamido-4-imidazolecarboxamide (R01127, EC 3.5.4.10). Catalysed by phosphoribosylaminoimidazolecarboxamide formyltransferase / IMP cyclohydrolase: purH.

[Glycolysis (Embden-Meyerhof pathway), glucose => pyruvate (module M00001, complete in this genome)]
1. alpha-D-Glucose <=> alpha-D-Glucose 6-phosphate. ATP + alpha-D-Glucose <=> ADP + alpha-D-Glucose 6-phosphate (R01786, EC 2.7.1.2). Catalysed by glucokinase: glcK (AYP1020_0845).
2. alpha-D-Glucose 6-phosphate <=> D-Fructose 6-phosphate. Reaction R13199 (pgi), as in step 9 of module M00004.
3. D-Fructose 6-phosphate <=> D-Fructose 1,6-bisphosphate. ATP + D-Fructose 6-phosphate <=> ADP + D-Fructose 1,6-bisphosphate (R00756, EC 2.7.1.11). Catalysed by 6-phosphofructokinase 1: pfkA (AYP1020_0979).
4. D-Fructose 1,6-bisphosphate <=> Glycerone phosphate + D-Glyceraldehyde 3-phosphate (R01068, EC 4.1.2.13). Catalysed by fructose-bisphosphate aldolase, class I: fda (AYP1020_1778); fructose-bisphosphate aldolase, class II: fba (AYP1020_1312).
5. Glycerone phosphate <=> D-Glyceraldehyde 3-phosphate. D-Glyceraldehyde 3-phosphate <=> Glycerone phosphate (R01015, EC 5.3.1.1). Catalysed by triosephosphate isomerase (TIM): tpiA (AYP1020_0143).
6. D-Glyceraldehyde 3-phosphate <=> 3-Phospho-D-glyceroyl phosphate. D-Glyceraldehyde 3-phosphate + Orthophosphate + NAD+ <=> 3-Phospho-D-glyceroyl phosphate + NADH + H+ (R01061, EC 1.2.1.12, 1.2.1.59). Catalysed by glyceraldehyde 3-phosphate dehydrogenase (phosphorylating): gapA1 (AYP1020_0141); glyceraldehyde-3-phosphate dehydrogenase (NAD(P)+) (phosphorylating): gapA2 (AYP1020_0969). Alternatively: D-Glyceraldehyde 3-phosphate + Orthophosphate + NADP+ <=> 3-Phospho-D-glyceroyl phosphate + NADPH + H+ (R01063, EC 1.2.1.59). Catalysed by glyceraldehyde-3-phosphate dehydrogenase (NAD(P)+) (phosphorylating): gapA2.
7. 3-Phospho-D-glyceroyl phosphate <=> 3-Phospho-D-glycerate. ATP + 3-Phospho-D-glycerate <=> ADP + 3-Phospho-D-glyceroyl phosphate (R01512, EC 2.7.2.3). Catalysed by phosphoglycerate kinase: pgk (AYP1020_0142).
8. 3-Phospho-D-glycerate <=> 2-Phospho-D-glycerate. 2-Phospho-D-glycerate <=> 3-Phospho-D-glycerate (R01518, EC 5.4.2.11, 5.4.2.12). Catalysed by 2,3-bisphosphoglycerate-dependent phosphoglycerate mutase: gpmA (AYP1020_1605), AYP1020_2143; 2,3-bisphosphoglycerate-independent phosphoglycerate mutase: gpmI (AYP1020_0144).
9. 2-Phospho-D-glycerate <=> Phosphoenolpyruvate. 2-Phospho-D-glycerate <=> Phosphoenolpyruvate + H2O (R00658, EC 4.2.1.11). Catalysed by enolase 1/2/3: eno (AYP1020_0145).
10. Phosphoenolpyruvate <=> Pyruvate. ATP + Pyruvate <=> ADP + Phosphoenolpyruvate (R00200, EC 2.7.1.40). Catalysed by pyruvate kinase: pyk (AYP1020_0978).

[Methionine biosynthesis, aspartate => homoserine => methionine (module M00017, complete in this genome)]
1. L-Aspartate <=> 4-Phospho-L-aspartate. ATP + L-Aspartate <=> ADP + 4-Phospho-L-aspartate (R00480, EC 2.7.2.4). Catalysed by aspartate kinase: yclM (AYP1020_0635), lysC (AYP1020_0701).
2. 4-Phospho-L-aspartate <=> L-Aspartate 4-semialdehyde. L-Aspartate 4-semialdehyde + Orthophosphate + NADP+ <=> 4-Phospho-L-aspartate + NADPH + H+ (R02291, EC 1.2.1.11). Catalysed by aspartate-semialdehyde dehydrogenase: asd (AYP1020_0702).
3. L-Aspartate 4-semialdehyde <=> L-Homoserine. L-Homoserine + NAD+ <=> L-Aspartate 4-semialdehyde + NADH + H+ (R01773, EC 1.1.1.3). Catalysed by homoserine dehydrogenase: hom (AYP1020_0636). Alternatively: L-Homoserine + NADP+ <=> L-Aspartate 4-semialdehyde + NADPH + H+ (R01775, EC 1.1.1.3). Catalysed by homoserine dehydrogenase: hom.
4. L-Homoserine <=> O-Succinyl-L-homoserine. Succinyl-CoA + L-Homoserine <=> CoA + O-Succinyl-L-homoserine (R01777, EC 2.3.1.46). Catalysed by homoserine O-acetyltransferase/O-succinyltransferase: metX (AYP1020_2052).
5. O-Succinyl-L-homoserine <=> L-Cystathionine. O-Succinyl-L-homoserine + L-Cysteine <=> L-Cystathionine + Succinate (R03260, EC 2.5.1.48). Catalysed by cystathionine gamma-synthase: metI (AYP1020_2116).
6. From the product of step 3: L-Homoserine <=> O-Phospho-L-homoserine. ATP + L-Homoserine <=> ADP + O-Phospho-L-homoserine (R01771, EC 2.7.1.39). Catalysed by homoserine kinase: thrB (AYP1020_0638).
7. O-Phospho-L-homoserine <=> L-Cystathionine. Reaction R13363. No gene is listed for this step.
8. L-Cystathionine <=> L-Homocysteine. L-Cystathionine + H2O <=> L-Homocysteine + Ammonia + Pyruvate (R01286, EC 4.4.1.13). Catalysed by cysteine-S-conjugate beta-lyase: metC (AYP1020_2115).
9. L-Homocysteine <=> L-Methionine. 5-Methyltetrahydrofolate + L-Homocysteine <=> Tetrahydrofolate + L-Methionine (R00946, EC 2.1.1.13). Catalysed by methionine synthase / methylenetetrahydrofolate reductase (NADH): yitJ (AYP1020_2114). Alternatively: 5-Methyltetrahydropteroyltri-L-glutamate + L-Homocysteine <=> Tetrahydropteroyltri-L-glutamate + L-Methionine (R04405, EC 2.1.1.14). Catalysed by 5-methyltetrahydropteroyltriglutamate--homocysteine methyltransferase: metE (AYP1020_2113).

[Riboflavin biosynthesis, plants and bacteria, GTP => riboflavin/FMN/FAD (module M00125, complete in this genome)]
1. GTP <=> 2,5-Diamino-6-(5-phospho-D-ribosylamino)pyrimidin-4(3H)-one. GTP + 4 H2O <=> Formate + 2,5-Diamino-6-(5-phospho-D-ribosylamino)pyrimidin-4(3H)-one + 2 Orthophosphate (R00425, EC 3.5.4.25). Catalysed by 3,4-dihydroxy 2-butanone 4-phosphate synthase / GTP cyclohydrolase II: ribBA (AYP1020_1047).
